AGORA 1.03 Staphylococcus vitulinus F1028: Galactose metabolism
Organism: Staphylococcus vitulinus F1028
4 reactions and 6 genes.

reaction | equation | compartment | EC | gene rule | PMID
2-dehydro-3-deoxy-6-phosphogalactonate aldolase | 2-Dehydro-3-deoxy-D-galactonate 6-phosphate <=> Glyceraldehyde 3-phosphate + pyruvate | cytosol | 4.1.2.21, 4.1.2.55 | g.25042.CDS.623 | -
UTP-Glucose-1-Phosphate Uridylyltransferase | D-Glucose 1-phosphate + H+ + UTP <=> Diphosphate + UDPglucose | cytosol | - | g.25042.CDS.733 | -
UDPglucose 4-Epimerase | UDPglucose <=> UDP-D-galactose(2-) | cytosol | 5.1.3.2 | g.25042.CDS.456 or g.25042.CDS.682 | -
Galactitol-1-phosphate dehydrogenase | Galactitol 1-phosphate + NAD+ <=> H+ + NADH + D-Tagatose 6-phosphate | cytosol | 1.1.1.251, 1.1.1. | (g.25042.CDS.1870 or g.25042.CDS.990) or (g.25042.CDS.1870 or g.25042.CDS.990) | -